GCA_036503815.1 (dienerlab/2026_strain_course): glycogen degradation I
Organism: an organism or community that the file does not name
58 reactions and 12 genes.

- H2O + Sucrose => D-Glucose + D-Fructose in the cytosol. sucrose glucohydrolase (EC 3.2.1.20), encoded by AP027764_1_1443 or AP027764_1_3412 or AP027764_1_4023.
- D-Glucose + ATP => H+ + ADP + D-glucose-6-phosphate in the cytosol. ATP:D-glucose 6-phosphotransferase (EC 2.7.1.1, 2.7.1.2), encoded by AP027764_1_1418.
- Glucose-1-phosphate <=> D-glucose-6-phosphate in the cytosol. alpha-D-Glucose 1-phosphate 1,6-phosphomutase (EC 5.4.2.2), encoded by AP027764_1_1757 or AP027764_1_1772 or AP027764_1_3145.
- D-Glucose + ITP => H+ + D-glucose-6-phosphate + IDP in the cytosol. ITP:D-glucose 6-phosphotransferase (EC 2.7.1.1, 2.7.1.2), encoded by AP027764_1_1418.
- D-Glucose + dATP => H+ + D-glucose-6-phosphate + dADP in the cytosol. dATP:D-glucose 6-phosphotransferase (EC 2.7.1.1, 2.7.1.2), encoded by AP027764_1_1418.
- Maltose + Amylotriose <=> D-Glucose + Maltotetraose in the cytosol. Amylomaltase (maltotriose) (EC 2.4.1.25), encoded by AP027764_1_351.
- Maltose + Maltotetraose <=> D-Glucose + Maltopentaose in the cytosol. Amylomaltase (maltotetraose) (EC 2.4.1.25), encoded by AP027764_1_351.
- Maltose + Maltopentaose <=> D-Glucose + Maltohexaose in the cytosol. Amylomaltase (maltopentaose) (EC 2.4.1.25), encoded by AP027764_1_351.
- Maltose + Maltohexaose <=> D-Glucose + Maltoheptaose in the cytosol. Amylomaltase (maltohexaose) (EC 2.4.1.25), encoded by AP027764_1_351.
- ATP + D-Fructose => H+ + ADP + D-fructose-6-phosphate in the cytosol. ATP:D-fructose 6-phosphotransferase (EC 2.7.1.1, 2.7.1.2), encoded by AP027764_1_1418 or AP027764_1_1444.
- D-Fructose + ITP => H+ + IDP + D-fructose-6-phosphate in the cytosol. ITP:D-fructose 6-phosphotransferase (EC 2.7.1.1, 2.7.1.2), encoded by AP027764_1_1418.
- D-Fructose + dATP => H+ + D-fructose-6-phosphate + dADP in the cytosol. dATP:D-fructose 6-phosphotransferase (EC 2.7.1.1, 2.7.1.2), encoded by AP027764_1_1418.
- ATP + D-Fructose => H+ + ADP + 6-O-phosphonato-beta-D-fructofuranose in the cytosol. ATP:D-fructose 6-phosphotransferase (EC 2.7.1.1, 2.7.1.2), encoded by AP027764_1_1418 or AP027764_1_1444.
- D-Fructose + ITP => H+ + IDP + 6-O-phosphonato-beta-D-fructofuranose in the cytosol. ITP:D-fructose 6-phosphotransferase (EC 2.7.1.1, 2.7.1.2), encoded by AP027764_1_1418.
- D-Fructose + dATP => H+ + dADP + 6-O-phosphonato-beta-D-fructofuranose in the cytosol. dATP:D-fructose 6-phosphotransferase (EC 2.7.1.1, 2.7.1.2), encoded by AP027764_1_1418.
- Ribose 1-phosphate <=> ribose-5-phosphate in the cytosol. D-Ribose 1,5-phosphomutase (EC 5.4.2.2), encoded by AP027764_1_1757 or AP027764_1_1772 or AP027764_1_3145 or AP027764_1_3845.
- ATP + D-Mannose => H+ + ADP + D-mannose-6-phosphate in the cytosol. ATP:D-mannose 6-phosphotransferase (EC 2.7.1.1, 2.7.1.2), encoded by AP027764_1_1418.
- ITP + D-Mannose => H+ + IDP + D-mannose-6-phosphate in the cytosol. ITP:D-mannose 6-phosphotransferase (EC 2.7.1.1, 2.7.1.2), encoded by AP027764_1_1418.
- dATP + D-Mannose => H+ + D-mannose-6-phosphate + dADP in the cytosol. dATP:D-mannose 6-phosphotransferase (EC 2.7.1.1, 2.7.1.2), encoded by AP027764_1_1418.
- ATP + GLUM => H+ + ADP + D-Glucosamine phosphate in the cytosol. ATP:D-glucosamine 6-phosphotransferase (EC 2.7.1.1, 2.7.1.2), encoded by AP027764_1_1418.
- ITP + GLUM => H+ + IDP + D-Glucosamine phosphate in the cytosol. ITP:D-glucosamine 6-phosphotransferase (EC 2.7.1.1, 2.7.1.2), encoded by AP027764_1_1418.
- dATP + GLUM => H+ + D-Glucosamine phosphate + dADP in the cytosol. dATP:D-glucosamine 6-phosphotransferase (EC 2.7.1.1, 2.7.1.2), encoded by AP027764_1_1418.
- ATP + D-Hexose => ADP + D-Hexose 6-phosphate in the cytosol. ATP:D-hexose 6-phosphotransferase (EC 2.7.1.1, 2.7.1.2), encoded by AP027764_1_1418.
- ITP + D-Hexose => IDP + D-Hexose 6-phosphate in the cytosol. ITP:D-hexose 6-phosphotransferase (EC 2.7.1.1, 2.7.1.2), encoded by AP027764_1_1418.
- dATP + D-Hexose => dADP + D-Hexose 6-phosphate in the cytosol. dATP:D-hexose 6-phosphotransferase (EC 2.7.1.1, 2.7.1.2), encoded by AP027764_1_1418.
- ATP + Sorbitol => H+ + ADP + Sorbitol 6-phosphate in the cytosol. ATP:D-hexose 6-phosphotransferase (EC 2.7.1.1, 2.7.1.2), encoded by AP027764_1_1418.
- ITP + Sorbitol => H+ + IDP + Sorbitol 6-phosphate in the cytosol. ITP:D-hexose 6-phosphotransferase (EC 2.7.1.1, 2.7.1.2), encoded by AP027764_1_1418.
- Sorbitol + dATP => H+ + dADP + Sorbitol 6-phosphate in the cytosol. dATP:D-hexose 6-phosphotransferase (EC 2.7.1.1, 2.7.1.2), encoded by AP027764_1_1418.
- alpha-D-Hexose 1-phosphate <=> alpha-D-Hexose 6-phosphate in the cytosol. alpha-D-Hexose 1-phosphate 1,6-phosphomutase (EC 5.4.2.2), encoded by AP027764_1_1757 or AP027764_1_1772 or AP027764_1_3145.
- H2O + Amylotriose => D-Glucose + Maltose in the cytosol. Maltodextrin glucosidase (maltotriose) (EC 3.2.1.20), encoded by AP027764_1_3412 or AP027764_1_4023.
- H2O + Maltose => 2 D-Glucose in the cytosol. maltose glucohydrolase (EC 3.2.1.20), encoded by AP027764_1_3412 or AP027764_1_4023.
- Phosphate + Starch => Glucose-1-phosphate + Amylose in the cytosol. 1,4-alpha-D-Glucan:orthophosphate alpha-D-glucosyltransferase (EC 2.4.1.1), encoded by AP027764_1_332 or AP027764_1_350.
- Phosphate + branching glycogen <=> Glucose-1-phosphate + glycogen(n-1)branch in the cytosol. glycogen phosphorylase (EC 2.4.1.1), encoded by AP027764_1_332 or AP027764_1_350.
- Glucose-1-phosphate <=> beta-D-Glucose 6-phosphate in the cytosol. alpha-D-glucose 1,6-phosphomutase (EC 5.4.2.2), encoded by AP027764_1_1757 or AP027764_1_1772 or AP027764_1_3145.
- 5 H2O + Dextrin => 6 D-Glucose in the cytosol. Maltodextrin glucosidase (dextrin) (EC 3.2.1.20), encoded by AP027764_1_3412 or AP027764_1_4023.
- H2O + alpha-Maltose => 2 ALPHA-D-GLUCOSE in the cytosol. maltose glucohydrolase (EC 3.2.1.20), encoded by AP027764_1_3412 or AP027764_1_4023.
- ITP + ALPHA-D-GLUCOSE => H+ + IDP + 6-O-phosphonato-alpha-D-glucopyranose in the cytosol. ITP:D-glucose 6-phosphotransferase (EC 2.7.1.1, 2.7.1.2), encoded by AP027764_1_1418.
- dATP + ALPHA-D-GLUCOSE => H+ + dADP + 6-O-phosphonato-alpha-D-glucopyranose in the cytosol. dATP:D-glucose 6-phosphotransferase (EC 2.7.1.1, 2.7.1.2), encoded by AP027764_1_1418.
- ATP + ALPHA-D-GLUCOSE => H+ + ADP + 6-O-phosphonato-alpha-D-glucopyranose in the cytosol. ATP:alpha-D-glucose 6-phosphotransferase (EC 2.7.1.1, 2.7.1.2), encoded by AP027764_1_1418.
- H2O + beta-Maltose => 2 ALPHA-D-GLUCOSE in the cytosol. maltose glucohydrolase (EC 3.2.1.20), encoded by AP027764_1_3412 or AP027764_1_4023.
- H2O + Sucrose => beta-D-Glucose + D-Fructose in the cytosol. sucrose glucohydrolase (EC 3.2.1.20), encoded by AP027764_1_3412 or AP027764_1_4023.
- beta-D-Glucose + ATP => H+ + ADP + beta-D-Glucose 6-phosphate in the cytosol. ATP:beta-D-glucose 6-phosphotransferase (EC 2.7.1.1, 2.7.1.2), encoded by AP027764_1_1418.
- beta-D-Glucose + ITP => H+ + IDP + beta-D-Glucose 6-phosphate in the cytosol. ITP:D-glucose 6-phosphotransferase (EC 2.7.1.1, 2.7.1.2), encoded by AP027764_1_1418.
- beta-D-Glucose + dATP => H+ + dADP + beta-D-Glucose 6-phosphate in the cytosol. dATP:D-glucose 6-phosphotransferase (EC 2.7.1.1, 2.7.1.2), encoded by AP027764_1_1418.
- H2O + Sucrose => D-Fructose + ALPHA-D-GLUCOSE in the cytosol. sucrose glucohydrolase (EC 3.2.1.20), encoded by AP027764_1_3412 or AP027764_1_4023.
- Ribose 1-phosphate <=> alpha-D-Ribose 5-phosphate in the cytosol. D-Ribose 1,5-phosphomutase (EC 5.4.2.2), encoded by AP027764_1_1757 or AP027764_1_1772 or AP027764_1_3145 or AP027764_1_3845.
- ATP + ALPHA-D-MANNOSE => H+ + ADP + D-mannose-6-phosphate in the cytosol. ATP:D-mannose 6-phosphotransferase (EC 2.7.1.1, 2.7.1.2), encoded by AP027764_1_1418.
- ATP + beta-D-Mannose => H+ + ADP + D-mannose-6-phosphate in the cytosol. ATP:D-mannose 6-phosphotransferase (EC 2.7.1.1, 2.7.1.2), encoded by AP027764_1_1418.
- ITP + ALPHA-D-MANNOSE => H+ + IDP + D-mannose-6-phosphate in the cytosol. ITP:D-mannose 6-phosphotransferase (EC 2.7.1.1, 2.7.1.2), encoded by AP027764_1_1418.
- ITP + beta-D-Mannose => H+ + IDP + D-mannose-6-phosphate in the cytosol. ITP:D-mannose 6-phosphotransferase (EC 2.7.1.1, 2.7.1.2), encoded by AP027764_1_1418.
- dATP + ALPHA-D-MANNOSE => H+ + D-mannose-6-phosphate + dADP in the cytosol. dATP:D-mannose 6-phosphotransferase (EC 2.7.1.1, 2.7.1.2), encoded by AP027764_1_1418.
- dATP + beta-D-Mannose => H+ + D-mannose-6-phosphate + dADP in the cytosol. dATP:D-mannose 6-phosphotransferase (EC 2.7.1.1, 2.7.1.2), encoded by AP027764_1_1418.
- ATP + beta-D-Glucosamine => H+ + ADP + D-Glucosamine phosphate in the cytosol. ATP:D-glucosamine 6-phosphotransferase (EC 2.7.1.1, 2.7.1.2), encoded by AP027764_1_1418.
- ITP + beta-D-Glucosamine => H+ + IDP + D-Glucosamine phosphate in the cytosol. ITP:D-glucosamine 6-phosphotransferase (EC 2.7.1.1, 2.7.1.2), encoded by AP027764_1_1418.
- dATP + beta-D-Glucosamine => H+ + D-Glucosamine phosphate + dADP in the cytosol. dATP:D-glucosamine 6-phosphotransferase (EC 2.7.1.1, 2.7.1.2), encoded by AP027764_1_1418.
- ATP + FRUCTOSE => H+ + ADP + 6-O-phosphonato-beta-D-fructofuranose in the cytosol. ATP:D-fructose 6-phosphotransferase (EC 2.7.1.1, 2.7.1.2), encoded by AP027764_1_1418 or AP027764_1_1444.
- Phosphate + Dextrin => Glucose-1-phosphate + Amylose in the cytosol. R06185 (EC 2.4.1.1), encoded by AP027764_1_332 or AP027764_1_350.
- 3 H2O + Maltodextrin => 4 D-Glucose in the cytosol. maltodextrin glucosidase (EC 3.2.1.20), encoded by AP027764_1_3412 or AP027764_1_4023.